Citrobacter sp. 30_2 (cgj-tang/MAMBO_MCMC_run): COA SYNTHESIS
Organism: Citrobacter sp.
3 reactions and 4 genes.
The model file names no subsystems; reactions are grouped by the subsystem or pathway that their identifiers have in BiGG, VMH, KEGG or MetaCyc, so a group may be only a fragment of its pathway.

- 2-Dehydropantoate + H+ + NADPH <-> NADP+ + (R)-Pantoate in the cytosol. 2 dehydropantoate 2 reductase (EC 1.1.1.169), encoded by 0000000.0.peg.1076 or 0000000.0.peg.4611.
- ATP + H+ + Pantetheine 4'-phosphate -> Dephospho-CoA + Diphosphate in the cytosol. Phosphopantetheine adenylyltransferase (EC 2.7.7.3), encoded by 0000000.0.peg.3840.
- D-4'-Phosphopantothenate + CTP + L-cysteine -> N-((R)-4-Phosphopantothenoyl)-L-cysteine + CMP + H+ + Diphosphate in the cytosol. (R)-4-Phosphopantothenate:L-cysteine ligase EC:6.3.2.5, encoded by 0000000.0.peg.3845.

Genes: 0000000.0.peg.1076, 0000000.0.peg.4611, 0000000.0.peg.3840, 0000000.0.peg.3845